iCN718 strain model 470.2668: Pentose phosphate pathway
Organism: Acinetobacter baumannii strain 470.2668
11 reactions and 11 genes.

- 2-Deoxy-D-ribose 1-phosphate <=> 2-Deoxy-D-ribose 5-phosphate in the cytosol. Phosphopentomutase 2 (deoxyribose) (EC 5.4.2.7), no gene assigned.
- 2-Deoxy-D-ribose 5-phosphate => Acetaldehyde + Glyceraldehyde 3-phosphate in the cytosol. Deoxyribose-phosphate aldolase (EC 4.1.2.4), no gene assigned.
- Alpha-D-Ribose 5-phosphate + D-Xylulose 5-phosphate <=> Glyceraldehyde 3-phosphate + Sedoheptulose 7-phosphate in the cytosol. Transketolase (EC 2.2.1.1), encoded by ABAYE2116 or (ABAYE2823 and ABAYE2824).
- D-Erythrose 4-phosphate + D-Xylulose 5-phosphate <=> D-Fructose 6-phosphate + Glyceraldehyde 3-phosphate in the cytosol. Transketolase (EC 2.2.1.1), encoded by ABAYE2116 or (ABAYE2823 and ABAYE2824).
- Glyceraldehyde 3-phosphate + Sedoheptulose 7-phosphate <=> D-Erythrose 4-phosphate + D-Fructose 6-phosphate in the cytosol. Transaldolase (EC 2.2.1.2), encoded by ABAYE1510.
- ATP C10H12N5O13P3 + D-Gluconate => 6-Phospho-D-gluconate + ADP C10H12N5O10P2 + H+ in the cytosol. Gluconokinase (EC 2.7.1.12), encoded by ABAYE3278.
- 6-Phospho-D-gluconate => 2-Dehydro-3-deoxy-D-gluconate 6-phosphate + H2O in the cytosol. 6-phosphogluconate dehydratase (EC 4.2.1.12), encoded by ABAYE3281.
- 2-Dehydro-3-deoxy-D-gluconate 6-phosphate => Glyceraldehyde 3-phosphate + Pyruvate in the cytosol. 2-dehydro-3-deoxy-phosphogluconate aldolase (EC 4.1.2.14, 4.1.2.55), encoded by ABAYE3280.
- Alpha-D-Ribose 1-phosphate <=> Alpha-D-Ribose 5-phosphate in the cytosol. Phosphopentomutase (EC 5.4.2, 5.4.2.2, 5.4.2.7), encoded by ABAYE2928 or ABAYE3800.
- Alpha-D-Ribose 5-phosphate <=> D-Ribulose 5-phosphate in the cytosol. Ribose-5-phosphate isomerase (EC 5.3.1.6), encoded by ABAYE1650.
- D-Ribulose 5-phosphate <=> D-Xylulose 5-phosphate in the cytosol. Ribulose 5-phosphate 3-epimerase (EC 5.1.3.1), encoded by ABAYE3114.